One subsystem of tarmodelspmobe (hongzhonglu/AlphaGEM), a genome-scale metabolic model of an organism or community that the file does not name: 21 reactions and 26 genes.

1. 2-deoxy-D-arabino-heptulosonate 7-phosphate synthetase, EC 2.5.1.54
   D-erythrose 4-phosphate + H2O + phosphoenolpyruvate => 7-phospho-2-dehydro-3-deoxy-D-arabino-heptonic acid + phosphate  (mitochondrion)
   Genes: Q9UT09 or Q09755
   KEGG R01826; MetaNetX MNXR97218

2. 3-deoxy-D-arabino-heptulosonate 7-phosphate synthetase, EC 2.5.1.54
   D-erythrose 4-phosphate + H2O + phosphoenolpyruvate => 7-phospho-2-dehydro-3-deoxy-D-arabino-heptonic acid + phosphate  (cytosol)
   Genes: Q9UT09 or Q09755
   Evidence: PMID 2880280
   KEGG R01826; MetaNetX MNXR97218

3. 3-dehydroquinate synthase, EC 1.1.1.25, 2.5.1.19, 2.7.1.71, 4.2.1.10, 4.2.3.4
   7-phospho-2-dehydro-3-deoxy-D-arabino-heptonic acid => 3-dehydroquinate + phosphate  (cytosol)
   Genes: Q9P7R0
   Evidence: PMID 6355828
   KEGG R03083; MetaNetX MNXR97447

4. 3-dehydroquinate dehydratase, EC 1.1.1.25, 2.5.1.19, 2.7.1.71, 4.2.1.10, 4.2.3.4
   3-dehydroquinate => 3-dehydroshikimate + H2O  (cytosol)
   Genes: Q9P7R0
   KEGG R03084; MetaNetX MNXR97449

5. shikimate dehydrogenase, EC 1.1.1.25, 2.5.1.19, 2.7.1.71, 4.2.1.10, 4.2.3.4
   3-dehydroshikimate + H+ + NADPH => NADP(+) + shikimate  (cytosol)
   Genes: Q9P7R0
   Evidence: PMID 6355828
   KEGG R02413; MetaNetX MNXR104378

6. prephenate dehydrogenase (NADP), EC 1.3.1.13
   NADP(+) + prephenate => 3-(4-hydroxyphenyl)pyruvate + CO2 + NADPH  (cytosol)
   Genes: O60078
   Evidence: PMID 2697638
   KEGG R01730; MetaNetX MNXR103122

7. tyrosine transaminase, EC 2.6.1.57, 2.6.1.7
   3-(4-hydroxyphenyl)pyruvate + L-alanine <=> L-tyrosine + pyruvate  (cytosol)
   Genes: Q9Y7S6 or O94570 or P36605 or O14192 or O74548 or Q9US34 or Q9P7L5 or O13837 or O74542 or O42652 or O94431 or O94320 or O94431 or O94562
   Evidence: PMID 9491082, 9491083
   KEGG R00734; MetaNetX MNXR105000

8. phenylalanine transaminase, EC 2.6.1.58, 2.6.1.7
   L-phenylalanine + pyruvate <=> keto-phenylpyruvate + L-alanine  (cytosol)
   Genes: Q9Y7S6 or O94570 or P36605 or O14192 or O74548 or Q9US34 or Q9P7L5 or O13837 or O74542 or O42652 or O94431 or O94320 or O94431 or O94562
   Evidence: PMID 9491082, 9491083
   KEGG R00692; MetaNetX MNXR125716
   Note: MetaNetX ID curated (PR #220) | KEGG ID curated (PR #220)

9. phenylalanine transaminase, EC 2.6.1.39, 2.6.1.57
   2-oxoglutarate + L-phenylalanine <=> keto-phenylpyruvate + L-glutamate  (cytosol)
   Genes: O94570 or Q9Y7S6 or P36605 or O14192 or O74548 or Q9US34 or Q9P7L5 or O13837 or O74542 or O42652 or O94431 or O94320 or O94431 or O94562
   Evidence: PMID 9491082, 9491083
   KEGG R00694; MetaNetX MNXR126234
   Note: MetaNetX ID curated (PR #220)

10. tryptophan transaminase, EC 2.6.1.57, 2.6.1.7
   keto-phenylpyruvate + L-tryptophan => indole-3-pyruvate + L-phenylalanine  (cytosol)
   Genes: Q9Y7S6 or O94570 or P36605 or O14192 or O74548 or Q9US34 or Q9P7L5 or O13837 or O74542 or O42652 or O94431 or O94320 or O94431 or O94562
   Evidence: PMID 9491082, 9491083
   KEGG R00684; MetaNetX MNXR104947

11. shikimate kinase, EC 1.1.1.25, 2.5.1.19, 2.7.1.71, 4.2.1.10, 4.2.3.4
   ATP + shikimate => 3-phosphoshikimic acid + ADP + H+  (cytosol)
   Genes: Q9P7R0
   Evidence: PMID 6355828
   KEGG R02412; MetaNetX MNXR104379

12. 3-phosphoshikimate 1-carboxyvinyltransferase, EC 1.1.1.25, 2.5.1.19, 2.7.1.71, 4.2.1.10, 4.2.3.4
   3-phosphoshikimic acid + phosphoenolpyruvate => 5-O-(1-carboxyvinyl)-3-phosphoshikimic acid + phosphate  (cytosol)
   Genes: Q9P7R0
   Evidence: PMID 6355828
   KEGG R03460; MetaNetX MNXR103226

13. chorismate synthase, EC 4.2.3.5
   5-O-(1-carboxyvinyl)-3-phosphoshikimic acid => chorismate + phosphate  (cytosol)
   Genes: O74413
   Evidence: PMID 8971708
   KEGG R01714; MetaNetX MNXR96709

14. anthranilate synthase, EC 4.1.3.27
   chorismate + L-glutamine => anthranilate + H+ + L-glutamate + pyruvate  (cytosol)
   Genes: O94582 and O94303
   Evidence: PMID 8001582
   KEGG R00986; MetaNetX MNXR95843

15. anthranilate phosphoribosyltransferase, EC 2.4.2.18
   anthranilate + PRPP => diphosphate + N-(5-phospho-beta-D-ribosyl)anthranilate  (cytosol)
   Genes: O60122
   KEGG R01073; MetaNetX MNXR95842

16. phosphoribosylanthranilate isomerase, EC 5.3.1.24
   N-(5-phospho-beta-D-ribosyl)anthranilate => 1-(2-carboxyphenylamino)-1-deoxy-D-ribulose 5-phosphate  (cytosol)
   Genes: P07669 or O14105
   Evidence: PMID 348687
   KEGG R03509; MetaNetX MNXR103156

17. indole-3-glycerol-phosphate synthase, EC 4.1.1.48, 4.1.3.27
   1-(2-carboxyphenylamino)-1-deoxy-D-ribulose 5-phosphate + H+ => 1-C-(indol-3-yl)glycerol 3-phosphate + CO2 + H2O  (cytosol)
   Genes: O94303
   Evidence: PMID 6323449
   KEGG R03508; MetaNetX MNXR100814

18. tryptophan synthase (indoleglycerol phosphate), EC 4.2.1.20
   1-C-(indol-3-yl)glycerol 3-phosphate + L-serine => glyceraldehyde 3-phosphate + H2O + L-tryptophan  (cytosol)
   Genes: O13831
   Evidence: PMID 6342605
   MetaNetX MNXR132685

19. tryptophan transaminase, EC 2.6.1.39, 2.6.1.57
   2-oxoglutarate + L-tryptophan => indole-3-pyruvate + L-glutamate  (cytosol)
   Genes: O94570 or Q9Y7S6 or P36605 or O14192 or O74548 or Q9US34 or Q9P7L5 or O13837 or O74542 or O42652 or O94431 or O94320 or O94431 or O94562
   Evidence: PMID 9491082, 9491083
   KEGG R00684; MetaNetX MNXR104947

20. chorismate mutase, EC 5.4.99.5
   chorismate => prephenate  (cytosol)
   Genes: O13739
   Evidence: PMID 3027508
   KEGG R01715; MetaNetX MNXR96708

21. prephenate dehydratase, EC 4.2.1.51
   H+ + prephenate => CO2 + H2O + keto-phenylpyruvate  (cytosol)
   Genes: O14361
   Evidence: PMID 7502583
   KEGG R01373; MetaNetX MNXR126086
   Note: MetaNetX ID curated (PR #220)

Genes: Q9UT09, Q09755, Q9P7R0, O60122, O94582, O94303, O13739, O74413, O94570, Q9Y7S6, P36605, O14192, O74548, Q9US34, Q9P7L5, O13837, O74542, O42652, O94431, O94320, O94562, P07669, O14105, O14361, O60078, O13831

Subsystem: Phenylalanine, tyrosine and tryptophan biosynthesis